Exchange and demand reactions in an organism or community that the file does not name
Subsystem of 2014_10_29_dead (marichards/methanococcus), a genome-scale metabolic model of an organism or community that the file does not name. It holds 30 reactions.

Boundary reactions, extracellular space, both ways: Mg; Phosphate; H; K; Na; Fe2; Cl-; Sulfate; Co2; Thiamin; H2O; CO2; Nicotinamide_ribonucleotide; Folate; Ca2; octadecenoate; NH3.

Boundary reactions, extracellular space, leaves the system: L-Proline; HYXN; Formate; Cytosine; Uracil; Urea; Acetate; L-Alanine; D-Alanine.

Boundary reactions, extracellular space, closed by default: O2.

Boundary reactions, cytosol, leaves the system: Biomass; EX_Methane.

Boundary reactions, cytosol, enters the system: H2.